One subsystem of Path2Models BMID000000141002, a genome-scale metabolic model of Mycoplasma hyorhinis (strain HUB-1): 2 reactions and 4 genes.
The model assigns no subsystems; reactions are grouped by the KEGG pathway of their KEGG reaction, so a group may be only a fragment of its pathway. Arrows are two-way because the pipeline did not curate directions.

reaction | equation | compartment | EC | gene rule | PMID
R07771 | AMP + a [lipoyl-carrier protein] N6-lipoyl-L-lysine <=> lipoyl-AMP(1-) + apoprotein | intracellular | 2.7.7.63 | MHR_0098 or MHR_0280 | -
ATP:lipoate adenylyltransferase | H(+) + lipoate + ATP <=> diphosphate(3-) + lipoyl-AMP(1-) | intracellular | 2.7.7.63 | MHR_0098 or MHR_0280 or MetaCyc_GHIP_100_MONOMER or MetaCyc_GHIP_288_MONOMER | -

Subsystem: Lipoic acid metabolism